# De Novo Triacylglycerol Biosynthesis TG(a-25:0/i-20:0/16:0) (SMP0039495, PW040399)

Organism: Homo sapiens
Category: Metabolic

## Steps
1. NADH + Dihydroxyacetone phosphate + Hydrogen Ion => NAD + Glycerol 3-phosphate; catalysed by Glycerol-3-phosphate dehydrogenase [NAD(+)], cytoplasmic (GPD1)
2. Anteisopentacosanoyl-CoA + Glycerol 3-phosphate => Coenzyme A + LPA(a-25:0/0:0); catalysed by Glycerol-3-phosphate acyltransferase 1, mitochondrial (GPAM)
3. LPA(a-25:0/0:0) + Isoeicosanoyl-CoA => Coenzyme A + PA(a-25:0/i-20:0); catalysed by 1-acyl-sn-glycerol-3-phosphate acyltransferase alpha (AGPAT1)
4. PA(a-25:0/i-20:0) + Water => DG(a-25:0/i-20:0/0:0) + Phosphate; catalysed by Phosphatidate phosphatase LPIN1 (LPIN1)
5. DG(a-25:0/i-20:0/0:0) + Palmityl-CoA => Coenzyme A + TG(a-25:0/i-20:0/16:0); catalysed by Diacylglycerol O-acyltransferase 1 (DGAT1)

## Linked pathways
Glycolysis via Dihydroxyacetone phosphate

## Proteins
Glycerol-3-phosphate acyltransferase 1, mitochondrial (GPAM, Q9HCL2); Glycerol-3-phosphate dehydrogenase [NAD(+)], cytoplasmic (GPD1, P21695); 1-acyl-sn-glycerol-3-phosphate acyltransferase alpha (AGPAT1, Q99943); Diacylglycerol O-acyltransferase 1 (DGAT1, O75907); Phosphatidate phosphatase LPIN1 (LPIN1, Q14693)

## Metabolites
Anteisopentacosanoyl-CoA; Coenzyme A; DG(a-25:0/i-20:0/0:0); Dihydroxyacetone phosphate; Glycerol 3-phosphate; Hydrogen Ion; Isoeicosanoyl-CoA; LPA(a-25:0/0:0); NAD; NADH; PA(a-25:0/i-20:0); Palmityl-CoA; Phosphate; TG(a-25:0/i-20:0/16:0); Water

## Summary
A triglyceride (TG, triacylglycerol, TAG, or triacylglyceride) is an ester derived from glycerol and three fatty acids. Triglycerides are the main constituents of body fat in humans and other animals, as well as vegetable fat. They are also present in the blood to enable the bidirectional transference of adipose fat and blood glucose from the liver, and are a major component of human skin oils. (Wikipedia) De novo biosynthesis of triglycerides is also known as the phosphatidic acid pathway, and it is mainly associated with the liver and adipose tissue. All membrane-localized enzymes are coloured dark green in the image. First, dihydroxyacetone phosphate (or glycerone phosphate) from glycolysis is used by the cytosolic enzyme glycerol-3-phosphate dehydrogenase [NAD(+)] to synthesize sn-glycerol 3-phosphate. Second, the mitochondrial outer membrane enzyme glycerol-3-phosphate acyltransferase esterifies an acyl-group to the sn-1 position of sn-glycerol 3-phosphate to form 1-acyl-sn-glycerol 3-phosphate (lysophosphatidic acid or LPA). The next three steps are localized to the endoplasmic reticulum membrane. The enzyme 1-acyl-sn-glycerol-3-phosphate acyltransferase converts LPA into phosphatidic acid (1,2-diacyl-sn-glycerol 3-phosphate) by esterifying an acyl-group to the sn-2 position of the glycerol backbone. Next, magnesium-dependent phosphatidate phosphatase catalyzes the conversion of phosphatidic acid into diacylglycerol. Last, the enzyme diacylglycerol O-acyltransferase synthesizes triacylglycerol from diacylglycerol and a fatty acyl-CoA.

## References
PMID 18238778, PMID 21873652, PMID 16214399, PMID 8944226, PMID 24549054, PMID 7772607, PMID 14702039, PMID 17974005